Lactobacillus fermentum strain NCDC 400 (Tjmoutinho/Lactobacillus): Biosynthesis of unsaturated fatty acids
Organism: Limosilactobacillus fermentum
10 reactions and 1 gene.
The model file names no subsystems; reactions are grouped by the subsystem or pathway that their identifiers have in BiGG, VMH, KEGG or MetaCyc, so a group may be only a fragment of its pathway.

reaction | equation | compartment | EC | gene rule | PMID
rxn11713 | H2O + alpha-Linolenoyl-CoA <=> CoA + 2 H+ + Linolenate | cytosol | 3.1.2.2 | 1613_._168_._peg_._730 | -
rxn11714 | H2O + (5Z,8Z,11Z,14Z,17Z)-Icosapentaenoyl-CoA <=> CoA + 2 H+ + Eicosapentaenoic acid | cytosol | 3.1.2.2 | 1613_._168_._peg_._730 | -
Linoleoyl-CoA hydrolase | H2O + Linoleoyl-CoA <=> CoA + 2 H+ + Linoleate | cytosol | 3.1.2.-, 3.1.2.2 | 1613_._168_._peg_._730 | -
Oleoyl-CoA hydrolase | H2O + Oleoyl-CoA <=> CoA + 2 H+ + Oleate | cytosol | 3.1.2.-, 3.1.2.2 | 1613_._168_._peg_._730 | -
rxn11718 | H2O + Arachidonyl-CoA <=> CoA + 2 H+ + Arachidonate | cytosol | 3.1.2.2 | 1613_._168_._peg_._730 | -
Icosanoyl-CoA hydrolase | H2O + Icosanoyl-CoA <=> CoA + 2 H+ + Arachidic acid | cytosol | 3.1.2.2 | 1613_._168_._peg_._730 | -
rxn11715 | H2O + (4Z,7Z,10Z,13Z,16Z,19Z)-Docosahexaenoyl-CoA <=> CoA + 2 H+ + Docosahexaenoic acid | cytosol | 3.1.2.2 | 1613_._168_._peg_._730 | -
Stearoyl-CoA hydrolase | H2O + strcoa <=> CoA + H+ + ocdca | cytosol | 3.1.2.2 | 1613_._168_._peg_._730 | -
rxn11717 | H2O + 8,11,14-Icosatrienoyl-CoA <=> CoA + 2 H+ + 8,11,14-Icosatrienoate | cytosol | 3.1.2.2 | 1613_._168_._peg_._730 | -
rxn11716 | H2O + gamma-Linolenoyl-CoA <=> CoA + 2 H+ + Gamolenic acid | cytosol | 3.1.2.2 | 1613_._168_._peg_._730 | -